filtered-Reactions.tbl (DriesClose/Validation-PaRMMoSaHN): glycogen biosynthesis III (from alpha-maltose 1-phosphate)
Organism: an organism or community that the file does not name
4 reactions and 5 genes.

1. Maltose alpha-D-glucosylmutase (rxn01134_c0), EC 5.4.99.16
   Maltose ⇌ TRHL  (cytosol)
   Genes: MAHDIM_08105 or MAHDIM_09450 or MAHDIM_09455 or MAHDIM_09465

2. Maltose alpha-D-glucosylmutase (rxn15226_c0), EC 5.4.99.16
   beta-Maltose ⇌ TRHL  (cytosol)
   Genes: MAHDIM_08105 or MAHDIM_09450 or MAHDIM_09455 or MAHDIM_09465

3. 1,4-alpha-glucan branching enzyme (glycogen -> bglycogen) (rxn08605_c0), EC 2.4.1.18
   branching glycogen → Glycogen  (cytosol)
   Genes: MAHDIM_01040

4. 1,4-alpha-glucan branching enzyme (rxn09399_c0), EC 2.4.1.18
   Amylose ⇌ Glycogen  (cytosol)
   Genes: MAHDIM_01040